Lactobacillus fabifermentans DSM 21115 (Tjmoutinho/Lactobacillus): Nicotinate and nicotinamide metabolism
Organism: Lactiplantibacillus fabifermentans DSM 21115
8 reactions and 9 genes.
The model file names no subsystems; reactions are grouped by the subsystem or pathway that their identifiers have in BiGG, VMH, KEGG or MetaCyc, so a group may be only a fragment of its pathway.

1. Nicotinamide amidohydrolase, EC 3.5.1.19, 3.5.1.4
   H2O + Nicotinamide => NH3 + Niacin  (cytosol)
   Genes: 1578_._21_._peg_._1245

2. Nicotinate D-ribonucleotide:diphosphate phosphoribosyltransferase, EC 2.4.2.11
   PPi + Nicotinate ribonucleotide <=> PRPP + Niacin  (cytosol)
   Genes: 1578_._21_._peg_._1032 or 1578_._21_._peg_._2498

3. Nicotinate-nucleotide:pyrophosphate phosphoribosyltransferase (carboxylating), EC 2.4.2.19
   H+ + PRPP + Quinolinate => CO2 + PPi + Nicotinate ribonucleotide  (cytosol)
   Genes: 1578_._21_._peg_._345 or 1578_._21_._peg_._582

4. ATP:nicotinamide-nucleotide adenylyltransferase, EC 2.7.7.1, 2.7.7.18
   ATP + Nicotinate ribonucleotide <=> PPi + Deamido-NAD  (cytosol)
   Genes: 1578_._21_._peg_._2756 or 1578_._21_._peg_._2756

5. deamido-NAD+:ammonia ligase (AMP-forming), EC 6.3.1.5, 6.3.5.1
   ATP + NH3 + Deamido-NAD => NAD + PPi + AMP + 2 H+  (cytosol)
   Genes: 1578_._21_._peg_._2499

6. ATP:N-ribosylnicotinamide 5'-phosphotransferase, EC 2.7.1.22
   ATP + N-Ribosylnicotinamide <=> ADP + H+ + Nicotinamide ribonucleotide  (cytosol)
   Genes: 1578_._21_._peg_._1843

7. ATP:nicotinamide-nucleotide adenylyltransferase, EC 2.7.7.1, 2.7.7.18
   ATP + Nicotinamide ribonucleotide <=> NAD + PPi  (cytosol)
   Genes: 1578_._21_._peg_._2756

8. ATP:NAD+ 2'-phosphotransferase, EC 2.7.1.23
   ATP + NAD <=> NADP + ADP + H+  (cytosol)
   Genes: 1578_._21_._peg_._2002

Genes: 1578_._21_._peg_._345, 1578_._21_._peg_._582, 1578_._21_._peg_._1245, 1578_._21_._peg_._2756, 1578_._21_._peg_._1032, 1578_._21_._peg_._2498, 1578_._21_._peg_._1843, 1578_._21_._peg_._2002, 1578_._21_._peg_._2499